Pathway: Metabolic pathways - Sphingomonas morindae (part 7 of 7)
KEGG pathway smor01100
Organism: Sphingomonas morindae (Prokaryotes > Bacteria > Alphaproteobacteria > Sphingomonas)
Projected from a reference pathway through KEGG orthologs, so not all of it need apply to this organism.
Only part of this genome's gene assignments is listed here.

Further reactions
- Propanoate <=> Propanoyl phosphate. ATP + Propanoate <=> ADP + Propanoyl phosphate (R01353, EC 2.7.2.1). Catalysed by acetate kinase: LHA26_18690.
- myo-Inositol 4-phosphate <=> myo-Inositol. myo-Inositol 4-phosphate + H2O <=> myo-Inositol + Orthophosphate (R01186, EC 3.1.3.25). Catalysed by myo-inositol-1(or 4)-monophosphatase: LHA26_09965, LHA26_10475.
- Agmatine <=> N-Carbamoylputrescine. Agmatine + H2O <=> N-Carbamoylputrescine + Ammonia (R01416, EC 3.5.3.12). Catalysed by agmatine deiminase: LHA26_13500.
- N-Carbamoylputrescine <=> Putrescine. N-Carbamoylputrescine + H2O <=> Putrescine + CO2 + Ammonia (R01152, EC 3.5.1.53). Catalysed by N-carbamoylputrescine amidase: aguB (LHA26_13495).
- 3,4-Dihydroxymandelaldehyde <=> 3,4-Dihydroxyphenylethyleneglycol. 3,4-Dihydroxyphenylethyleneglycol + NAD+ <=> 3,4-Dihydroxymandelaldehyde + NADH + H+ (R04880, EC 1.1.1.1). Catalysed by S-(hydroxymethyl)glutathione dehydrogenase / alcohol dehydrogenase: LHA26_05825.
- L-Glutamate 5-semialdehyde <=> L-Glutamate. L-Glutamate 5-semialdehyde + NAD+ + H2O <=> L-Glutamate + NADH + H+ (R00245, EC 1.2.1.88). Catalysed by RHH-type transcriptional regulator, proline utilization regulon repressor / proline dehydrogenase / delta 1-pyrroline-5-carboxylate dehydrogenase: putA.
- 3'-Phosphoadenylyl sulfate <=> Adenylyl sulfate. 3'-Phosphoadenylyl sulfate + H2O <=> Adenylyl sulfate + Orthophosphate (R00508, EC 3.1.3.7). Catalysed by 3'(2'), 5'-bisphosphate nucleotidase: cysQ (LHA26_11620).
- D-Galactose <=> D-Galactono-1,4-lactone. D-Galactose + NAD+ <=> D-Galactono-1,4-lactone + NADH + H+ (R01094, EC 1.1.1.48). Catalysed by D-galactose 1-dehydrogenase: LHA26_06155, LHA26_11340.
- D-Galactose <=> D-Galactono-1,4-lactone. D-Galactose + NADP+ <=> D-Galactono-1,4-lactone + NADPH + H+ (R01097, EC 1.1.1.48). Catalysed by D-galactose 1-dehydrogenase: LHA26_06155, LHA26_11340.
- UDP-L-arabinose <=> UDP-L-arabinofuranose (R09009, EC 5.4.99.9). Catalysed by UDP-galactopyranose mutase: glf.
- Arabinan <=> L-Arabinose. Arabinan + H2O <=> Arabinan + L-Arabinose (R01762, EC 3.2.1.55). Catalysed by alpha-L-arabinofuranosidase: LHA26_13060, LHA26_16120.
- Lactose <=> alpha-D-Glucose + D-Galactose. Lactose + H2O <=> alpha-D-Glucose + D-Galactose (R01678, EC 3.2.1.23). Catalysed by beta-galactosidase: LHA26_13115, LHA26_15925.
- Raffinose <=> Sucrose. Raffinose + H2O <=> D-Galactose + Sucrose (R01103, EC 3.2.1.22). Catalysed by alpha-galactosidase: LHA26_11385, LHA26_11395.
- Melibiose <=> D-Glucose. Melibiose + H2O <=> D-Galactose + D-Glucose (R01101, EC 3.2.1.22). Catalysed by alpha-galactosidase: LHA26_11385, LHA26_11395.
- D-Gal alpha 1->6D-Gal alpha 1->6D-Glucose <=> D-Galactose. D-Gal alpha 1->6D-Gal alpha 1->6D-Glucose + H2O <=> D-Galactose + Melibiose (R05549, EC 3.2.1.22). Catalysed by alpha-galactosidase: LHA26_11385, LHA26_11395.
- Raffinose <=> Stachyose. Stachyose + H2O <=> Raffinose + D-Galactose (R03634, EC 3.2.1.22). Catalysed by alpha-galactosidase: LHA26_11385, LHA26_11395.
- sn-Glycerol 3-phosphate <=> Glycerone phosphate. sn-Glycerol 3-phosphate + NAD+ <=> Glycerone phosphate + NADH + H+ (R00842, EC 1.1.1.94). Catalysed by glycerol-3-phosphate dehydrogenase (NAD(P)+): LHA26_07480.
- sn-Glycerol 3-phosphate <=> Glycerone phosphate. sn-Glycerol 3-phosphate + NADP+ <=> Glycerone phosphate + NADPH + H+ (R00844, EC 1.1.1.94). Catalysed by glycerol-3-phosphate dehydrogenase (NAD(P)+): LHA26_07480.
- sn-Glycerol 3-phosphate <=> Glycerol. ATP + Glycerol <=> ADP + sn-Glycerol 3-phosphate (R00847, EC 2.7.1.30). Catalysed by glycerol kinase: glpK (LHA26_04335).
- sn-Glycerol 3-phosphate <=> 1-Acyl-sn-glycerol 3-phosphate. Acyl phosphate + sn-Glycerol 3-phosphate <=> 1-Acyl-sn-glycerol 3-phosphate + Orthophosphate (R12241, EC 2.3.1.275). Catalysed by acyl phosphate:glycerol-3-phosphate acyltransferase: plsY (LHA26_13555).
- N-Acetyl-D-glucosamine 6-phosphate <=> D-Glucosamine 6-phosphate. N-Acetyl-D-glucosamine 6-phosphate + H2O <=> D-Glucosamine 6-phosphate + Acetate (R02059, EC 3.5.1.25). Catalysed by N-acetylglucosamine-6-phosphate deacetylase: nagA (LHA26_15910).
- Lactosylceramide <=> Globotriaosylceramide. H2O + Globotriaosylceramide <=> D-Galactose + Lactosylceramide (R05961, EC 3.2.1.22). Catalysed by alpha-galactosidase: LHA26_11385, LHA26_11395.
- Globotriaosylceramide <=> Globoside. H2O + Globoside <=> N-Acetyl-D-galactosamine + Globotriaosylceramide (R05963, EC 3.2.1.52). Catalysed by hexosaminidase: LHA26_15970.
- GM3 <=> GM2. GM2 + H2O <=> GM3 + N-Acetyl-D-galactosamine (R06004, EC 3.2.1.52). Catalysed by hexosaminidase: LHA26_15970.
- 5-Dehydro-4-deoxy-D-glucuronate <=> (4S)-4,6-Dihydroxy-2,5-dioxohexanoate (R04383, EC 5.3.1.17). Catalysed by 4-deoxy-L-threo-5-hexosulose-uronate ketol-isomerase: kduI (LHA26_11445).
- CDP-diacylglycerol <=> Phosphatidylglycerophosphate. CDP-diacylglycerol + sn-Glycerol 3-phosphate <=> CMP + Phosphatidylglycerophosphate (R01801, EC 2.7.8.5). Catalysed by CDP-diacylglycerol---glycerol-3-phosphate 3-phosphatidyltransferase: pgsA (LHA26_08490).
- Cardiolipin <=> Phosphatidylglycerol. 2 Phosphatidylglycerol <=> Cardiolipin + Glycerol (R07390, EC 2.7.8.-). Catalysed by cardiolipin synthase A/B: cls (LHA26_00255).
- D-Glucose 6-phosphate <=> D-Fructose 6-phosphate (R00771, EC 5.3.1.9). Catalysed by transaldolase / glucose-6-phosphate isomerase: LHA26_14135.
- D-Glucose 6-phosphate <=> 1D-myo-Inositol 3-phosphate (R07324, EC 5.5.1.4). Catalysed by myo-inositol-1-phosphate synthase: LHA26_05095.
- Lactosylceramide <=> Glucosylceramide. Lactosylceramide + H2O <=> Glucosylceramide + D-Galactose (R03355, EC 3.2.1.23). Catalysed by beta-galactosidase: LHA26_13115, LHA26_15925.
- Lactosylceramide sulfate <=> Gangliotriaosylceramide-II3 sulfate. Gangliotriaosylceramide-II3 sulfate + H2O <=> Lactosylceramide sulfate + N-Acetyl-D-galactosamine (R12963, EC 3.2.1.52). Catalysed by hexosaminidase: LHA26_15970.
- Glutathione <=> Cys-Gly. Glutathione + H2O <=> Cys-Gly + L-Glutamate (R00494, EC 3.4.19.13). Catalysed by gamma-glutamyltranspeptidase / glutathione hydrolase: ggt (LHA26_07965).
- Cys-Gly <=> Glycine + L-Cysteine. Cys-Gly + H2O <=> L-Cysteine + Glycine (R00899, EC 3.4.11.1, 3.4.11.2). Catalysed by leucyl aminopeptidase: LHA26_01200, LHA26_12400; aminopeptidase N: pepN (LHA26_06425).
- Glutathione <=> (5-L-Glutamyl)-L-amino acid. Glutathione + L-Amino acid <=> Cys-Gly + (5-L-Glutamyl)-L-amino acid (R01262, EC 2.3.2.2). Catalysed by gamma-glutamyltranspeptidase / glutathione hydrolase: ggt.
- Glutathione <=> R-S-Glutathione. RX + Glutathione <=> Halide + R-S-Glutathione (R03522, EC 2.5.1.18). Catalysed by glutathione S-transferase: LHA26_00120, LHA26_00575, LHA26_02390, LHA26_03255, LHA26_05645, LHA26_06220, LHA26_19745.
- R-S-Glutathione <=> R-S-Cysteinylglycine. R-S-Glutathione + H2O <=> R-S-Cysteinylglycine + L-Glutamate (R03916, EC 2.3.2.2). Catalysed by gamma-glutamyltranspeptidase / glutathione hydrolase: ggt.
- R-S-Cysteinylglycine <=> S-Substituted L-cysteine. R-S-Cysteinylglycine + H2O <=> S-Substituted L-cysteine + Glycine (R04951, EC 3.4.11.1, 3.4.11.2). Catalysed by leucyl aminopeptidase: LHA26_01200, LHA26_12400; aminopeptidase N: pepN.
- Glutathione disulfide <=> Glutathione. 2 Glutathione + NADP+ <=> Glutathione disulfide + NADPH + H+ (R00115, EC 1.8.1.7). Catalysed by glutathione reductase (NADPH): gorA (LHA26_04105).
- Glutathione disulfide <=> Glutathione. Hydrogen peroxide + 2 Glutathione <=> Glutathione disulfide + 2 H2O (R00274, EC 1.11.1.9). Catalysed by glutathione peroxidase: LHA26_14195.
- Glutathione disulfide <=> Glutathione. 2 Glutathione + ROOH <=> Glutathione disulfide + H2O + ROH (R12578, EC 1.11.1.27). Catalysed by glutaredoxin/glutathione-dependent peroxiredoxin: LHA26_15515.
- L-Fucose <=> L-Fucono-1,5-lactone. L-Fucose + NAD+ <=> L-Fucono-1,5-lactone + NADH + H+ (R08926, EC 1.1.1.122). Catalysed by D-threo-aldose 1-dehydrogenase: LHA26_14830, LHA26_16605, LHA26_18965.
- L-Fucono-1,5-lactone <=> L-Fuconate. L-Fucono-1,5-lactone + H2O <=> L-Fuconate (R10689, EC 3.1.1.120). Catalysed by L-fucono-1,5-lactonase: LHA26_18935.
- Nitroalkane <=> Nitrite. Ethylnitronate + Oxygen + Reduced FMN <=> Acetaldehyde + Nitrite + FMN + H2O (R00025, EC 1.13.12.16). Catalysed by nitronate monooxygenase: LHA26_01905, LHA26_08015.
- Peptide <=> L-Proline. Peptide + H2O <=> L-Proline + Peptide (R00135, EC 3.4.11.5). Catalysed by proline iminopeptidase: LHA26_03215, pip (LHA26_09035).
- 4-Hydroxy-2-oxoglutarate <=> Glyoxylate. 4-Hydroxy-2-oxoglutarate <=> Pyruvate + Glyoxylate (R00470, EC 4.1.3.42). Catalysed by 2-dehydro-3-deoxyphosphogluconate aldolase / (4S)-4-hydroxy-2-oxoglutarate aldolase: eda.
- L-Asparagine <=> L-Aspartate. L-Asparagine + H2O <=> L-Aspartate + Ammonia (R00485, EC 3.5.1.1). Catalysed by L-asparaginase / beta-aspartyl-peptidase: LHA26_06790.
- L-Asparagine <=> L-Aspartate. ATP + L-Aspartate + L-Glutamine + H2O <=> AMP + Diphosphate + L-Asparagine + L-Glutamate (R00578, EC 6.3.5.4). Catalysed by asparagine synthase (glutamine-hydrolysing): LHA26_12540.
- ITP <=> IMP. ITP + H2O <=> IMP + Diphosphate (R00720, EC 3.6.1.66). Catalysed by XTP/dITP diphosphohydrolase: rdgB; nucleoside triphosphate diphosphatase: mazG.
- ITP <=> IDP. ATP + IDP <=> ADP + ITP (R00722, EC 2.7.4.6). Catalysed by nucleoside-diphosphate kinase: ndk.
- Ethanol <=> Acetaldehyde. Ethanol + NADP+ <=> Acetaldehyde + NADPH + H+ (R00746, EC 1.1.1.2). Catalysed by alcohol dehydrogenase (NADP+): LHA26_17280.
- Ethanol <=> Acetaldehyde. Ethanol + NAD+ <=> Acetaldehyde + NADH + H+ (R00754, EC 1.1.1.1). Catalysed by S-(hydroxymethyl)glutathione dehydrogenase / alcohol dehydrogenase: LHA26_05825.
- Dolichyl phosphate D-mannose <=> GDP-mannose + Dolichyl phosphate. GDP-mannose + Dolichyl phosphate <=> GDP + Dolichyl phosphate D-mannose (R01009, EC 2.4.1.83). Catalysed by dolichol-phosphate mannosyltransferase: LHA26_10720.
- ADP-ribose <=> D-Ribose 5-phosphate. ADP-ribose + H2O <=> AMP + D-Ribose 5-phosphate (R01054, EC 3.6.1.13, 3.6.1.-). Catalysed by ADP-ribose diphosphatase: LHA26_08540.
- Acyl-[acyl-carrier protein] <=> trans-2,3-Dehydroacyl-[acyl-carrier protein]. Acyl-[acyl-carrier protein] + NADP+ <=> trans-2,3-Dehydroacyl-[acyl-carrier protein] + NADPH + H+ (R01404, EC 1.3.1.10). Catalysed by enoyl-[acyl-carrier protein] reductase I: fabI.
- 1,4-beta-D-Xylan <=> D-Xylose. D-Xylose + 1,4-beta-D-Xylan <=> 1,4-beta-D-Xylan + H2O (R01433, EC 3.2.1.37). Catalysed by xylan 1,4-beta-xylosidase: LHA26_00665, LHA26_16110.
- D-Xylose <=> D-Xylonolactone. D-Xylose + NAD+ <=> D-Xylonolactone + NADH + H+ (R01429, EC 1.1.1.175). Catalysed by D-xylose 1-dehydrogenase: LHA26_11590.
- D-Xylonolactone <=> D-Xylonate. D-Xylonolactone + H2O <=> D-Xylonate (R02427, EC 3.1.1.110). Catalysed by xylono-1,5-lactonase: LHA26_13735.
- D-Xylonate <=> 2-Dehydro-3-deoxy-D-xylonate. D-Xylonate <=> 2-Dehydro-3-deoxy-D-xylonate + H2O (R02429, EC 4.2.1.82). Catalysed by xylonate dehydratase: LHA26_11555.
- D-Xylose <=> D-Xylulose (R01432, EC 5.3.1.5). Catalysed by xylose isomerase: xylA.
- Cob(I)alamin <=> Cobamide coenzyme. ATP + Cob(I)alamin <=> Triphosphate + Cobamide coenzyme (R01492, EC 2.5.1.17). Catalysed by cob(I)alamin adenosyltransferase: LHA26_07030; cob(I)alamin adenosyltransferase: cobO.
- Pyridoxal <=> Pyridoxine. Pyridoxine + NADP+ <=> Pyridoxal + NADPH + H+ (R01708, EC 1.1.1.65). Catalysed by pyridoxine 4-dehydrogenase: LHA26_14905, LHA26_17305.
- Pyridoxal <=> Pyridoxamine. Pyridoxamine + H2O + Oxygen <=> Pyridoxal + Ammonia + Hydrogen peroxide (R01710, EC 1.4.3.5). Catalysed by pyridoxamine 5'-phosphate oxidase: pdxH.
- Pyridoxal <=> Pyridoxine. Pyridoxine + Oxygen <=> Pyridoxal + Hydrogen peroxide (R01711, EC 1.4.3.5). Catalysed by pyridoxamine 5'-phosphate oxidase: pdxH.
- (R)-S-Lactoylglutathione <=> (R)-Lactate. (R)-S-Lactoylglutathione + H2O <=> Glutathione + (R)-Lactate (R01736, EC 3.1.2.6). Catalysed by hydroxyacylglutathione hydrolase: LHA26_06770, gloB (LHA26_08085).
- O-Acetyl-L-homoserine <=> L-Homoserine. Acetyl-CoA + L-Homoserine <=> CoA + O-Acetyl-L-homoserine (R01776, EC 2.3.1.31). Catalysed by homoserine O-acetyltransferase/O-succinyltransferase: LHA26_04940.
- Mannitol <=> D-Mannitol 1-phosphate. D-Mannitol 1-phosphate + H2O <=> Mannitol + Orthophosphate (R02167, EC 3.1.3.22). Catalysed by mannitol-1-/sugar-/sorbitol-6-phosphatase: LHA26_17755.
- Nicotinamide D-ribonucleotide <=> NAD+. NAD+ + H2O <=> AMP + Nicotinamide D-ribonucleotide (R00103, EC 3.6.1.22, 3.6.1.9). Catalysed by NAD+ diphosphatase: nudC; nucleoside triphosphate diphosphatase: mazG.
- Nicotinamide D-ribonucleotide <=> NAD+. ATP + Nicotinamide D-ribonucleotide <=> Diphosphate + NAD+ (R00137, EC 2.7.7.18). Catalysed by nicotinate-nucleotide adenylyltransferase: LHA26_03735.
- Nicotinamide D-ribonucleotide <=> Nicotinate D-ribonucleotide. Nicotinamide D-ribonucleotide + H2O <=> Nicotinate D-ribonucleotide + Ammonia (R02322, EC 3.5.1.42). Catalysed by nicotinamide-nucleotide amidase: LHA26_00450.
- Deoxycytidine <=> Deoxyuridine. Deoxycytidine + H2O <=> Deoxyuridine + Ammonia (R02485, EC 3.5.4.5). Catalysed by cytidine deaminase: LHA26_12565.
- Deoxyuridine <=> dUMP. ATP + Deoxyuridine <=> ADP + dUMP (R02099, EC 2.7.1.21). Catalysed by thymidine kinase: LHA26_08595.
- (R)-S-Lactoylglutathione <=> Methylglyoxal. (R)-S-Lactoylglutathione <=> Glutathione + Methylglyoxal (R02530, EC 4.4.1.5). Catalysed by lactoylglutathione lyase: LHA26_08080, gloA (LHA26_15570).
- beta-D-Fructose 6-phosphate <=> alpha-D-Glucose 6-phosphate. alpha-D-Glucose 6-phosphate <=> beta-D-Fructose 6-phosphate (R02740, EC 5.3.1.9). Catalysed by transaldolase / glucose-6-phosphate isomerase: LHA26_14135.
- 3-Oxoacyl-[acyl-carrier protein] <=> (3R)-3-Hydroxyacyl-[acyl-carrier protein]. (3R)-3-Hydroxyacyl-[acyl-carrier protein] + NADP+ <=> 3-Oxoacyl-[acyl-carrier protein] + NADPH + H+ (R02767, EC 1.1.1.100). Catalysed by 3-oxoacyl-[acyl-carrier protein] reductase: LHA26_03200, fabG, LHA26_14355, LHA26_18385.
- (3R)-3-Hydroxyacyl-[acyl-carrier protein] <=> trans-2,3-Dehydroacyl-[acyl-carrier protein]. (3R)-3-Hydroxyacyl-[acyl-carrier protein] <=> trans-2,3-Dehydroacyl-[acyl-carrier protein] + H2O (R10208, EC 4.2.1.59). Catalysed by 3-hydroxyacyl-[acyl-carrier-protein] dehydratase: fabZ.
- UDP-N-acetylmuramoyl-L-alanine <=> UDP-N-acetylmuramoyl-L-alanyl-D-glutamate. ATP + UDP-N-acetylmuramoyl-L-alanine + D-Glutamate <=> ADP + Orthophosphate + UDP-N-acetylmuramoyl-L-alanyl-D-glutamate (R02783, EC 6.3.2.9). Catalysed by UDP-N-acetylmuramoylalanine--D-glutamate ligase: murD (LHA26_03945).
- UDP-N-acetylmuramoyl-L-alanyl-gamma-D-glutamyl-L-lysine <=> UDPMurNAc(oyl-L-Ala-D-gamma-Glu-L-Lys-D-Ala-D-Ala). ATP + UDP-N-acetylmuramoyl-L-alanyl-gamma-D-glutamyl-L-lysine + D-Alanyl-D-alanine <=> ADP + Orthophosphate + UDPMurNAc(oyl-L-Ala-D-gamma-Glu-L-Lys-D-Ala-D-Ala) (R04573, EC 6.3.2.10). Catalysed by UDP-N-acetylmuramoyl-tripeptide--D-alanyl-D-alanine ligase: LHA26_03955.
- UDPMurNAc(oyl-L-Ala-D-gamma-Glu-L-Lys-D-Ala-D-Ala) <=> MurAc(oyl-L-Ala-D-gamma-Glu-L-Lys-D-Ala-D-Ala)-diphospho-undecaprenol. UDPMurNAc(oyl-L-Ala-D-gamma-Glu-L-Lys-D-Ala-D-Ala) + di-trans,poly-cis-Undecaprenyl phosphate <=> UMP + MurAc(oyl-L-Ala-D-gamma-Glu-L-Lys-D-Ala-D-Ala)-diphospho-undecaprenol (R05629, EC 2.7.8.13). Catalysed by phospho-N-acetylmuramoyl-pentapeptide-transferase: mraY.
- MurAc(oyl-L-Ala-D-gamma-Glu-L-Lys-D-Ala-D-Ala)-diphospho-undecaprenol <=> Undecaprenyl-diphospho-N-acetylmuramoyl-(N-acetylglucosamine)-L-alanyl-gamma-D-glutamyl-L-lysyl-D-alanyl-D-alanine. MurAc(oyl-L-Ala-D-gamma-Glu-L-Lys-D-Ala-D-Ala)-diphospho-undecaprenol + UDP-N-acetyl-alpha-D-glucosamine <=> Undecaprenyl-diphospho-N-acetylmuramoyl-(N-acetylglucosamine)-L-alanyl-gamma-D-glutamyl-L-lysyl-D-alanyl-D-alanine + UDP (R05662, EC 2.4.1.227). Catalysed by UDP-N-acetylglucosamine--N-acetylmuramyl-(pentapeptide) pyrophosphoryl-undecaprenol N-acetylglucosamine transferase: murG.
- XTP <=> Xanthosine 5'-phosphate. XTP + H2O <=> Xanthosine 5'-phosphate + Diphosphate (R02720, EC 3.6.1.66). Catalysed by XTP/dITP diphosphohydrolase: rdgB.
- Pantetheine <=> Pantetheine 4'-phosphate. ATP + Pantetheine <=> ADP + Pantetheine 4'-phosphate (R02971, EC 2.7.1.33). Catalysed by type III pantothenate kinase: LHA26_10555.
- UDP-N-acetylmuramoyl-L-alanine <=> UDP-N-acetylmuramate. ATP + UDP-N-acetylmuramate + L-Alanine <=> ADP + Orthophosphate + UDP-N-acetylmuramoyl-L-alanine (R03193, EC 6.3.2.8). Catalysed by UDP-N-acetylmuramate--alanine ligase: murC (LHA26_03930).
- 2-Carboxy-2,5-dihydro-5-oxofuran-2-acetate <=> 2-Oxo-2,3-dihydrofuran-5-acetate. 2-Carboxy-2,5-dihydro-5-oxofuran-2-acetate <=> 2-Oxo-2,3-dihydrofuran-5-acetate + CO2 (R03470, EC 4.1.1.44). Catalysed by 4-carboxymuconolactone decarboxylase: LHA26_03020, LHA26_09235, LHA26_09250.
- Carbamate <=> Carbamoyl phosphate. ATP + Carbamate <=> ADP + Carbamoyl phosphate (R01395, EC 6.3.5.5). Catalysed by carbamoyl-phosphate synthase large subunit: carB; carbamoyl-phosphate synthase small subunit: carA.
- D-Allose 6-phosphate <=> D-Allulose 6-phosphate (R09030, EC 5.3.1.6). Catalysed by ribose 5-phosphate isomerase B: rpiB.
- L-Selenocysteine <=> L-Alanine + Hydrogen selenide. L-Selenocysteine + Reduced acceptor <=> Hydrogen selenide + L-Alanine + Acceptor (R03599, EC 4.4.1.16). Catalysed by cysteine desulfurase / selenocysteine lyase: LHA26_07785.
- Phylloquinone <=> Phylloquinol. Phylloquinone + NADH + H+ <=> Phylloquinol + NAD+ (R03816, EC 1.6.5.2). Catalysed by NAD(P)H dehydrogenase (quinone): LHA26_03495, LHA26_05480; NAD(P)H dehydrogenase (quinone): wrbA; NAD(P)H dehydrogenase (quinone): LHA26_14770.
- Glutaminyl-tRNA <=> L-Glutamyl-tRNA(Gln). Glutaminyl-tRNA + L-Glutamate + Orthophosphate + ADP <=> L-Glutamyl-tRNA(Gln) + L-Glutamine + ATP + H2O (R03905, EC 6.3.5.7). Catalysed by aspartyl-tRNA(Asn)/glutamyl-tRNA(Gln) amidotransferase subunit A: gatA (LHA26_01680); aspartyl-tRNA(Asn)/glutamyl-tRNA(Gln) amidotransferase subunit B: gatB (LHA26_01675); aspartyl-tRNA(Asn)/glutamyl-tRNA(Gln) amidotransferase subunit C: gatC (LHA26_01685).
- 3-Hydroxyisovaleryl-CoA <=> 3-Methylcrotonyl-CoA. 3-Hydroxyisovaleryl-CoA <=> 3-Methylcrotonyl-CoA + H2O (R04137, EC 4.2.1.17). Catalysed by enoyl-CoA hydratase: LHA26_10910.
- Globoside <=> alpha-D-Galactosyl-(1->4)-beta-D-galactosyl-(1->4)-beta-D-glucosyl-(1<->1)-ceramide. alpha-D-Galactosyl-(1->4)-beta-D-galactosyl-(1->4)-beta-D-glucosyl-(1<->1)-ceramide + N-Acetyl-D-galactosamine <=> Globoside + H2O (R04184, EC 3.2.1.52). Catalysed by hexosaminidase: LHA26_15970.
- alpha-D-Galactosyl-(1->4)-beta-D-galactosyl-(1->4)-beta-D-glucosyl-(1<->1)-ceramide <=> Lactosylceramide. alpha-D-Galactosyl-(1->4)-beta-D-galactosyl-(1->4)-beta-D-glucosyl-(1<->1)-ceramide + H2O <=> D-Galactose + Lactosylceramide (R03618, EC 3.2.1.22). Catalysed by alpha-galactosidase: LHA26_11385, LHA26_11395.
- (2S,3S)-3-Hydroxy-2-methylbutanoyl-CoA <=> 2-Methylbut-2-enoyl-CoA. (2S,3S)-3-Hydroxy-2-methylbutanoyl-CoA <=> 2-Methylbut-2-enoyl-CoA + H2O (R04204, EC 4.2.1.17). Catalysed by enoyl-CoA hydratase: LHA26_10910.
- N-Acetyl-D-galactosaminyl-(N-acetylneuraminyl)-D-galactosyl-D-glucosylceramide <=> GM3. N-Acetyl-D-galactosaminyl-(N-acetylneuraminyl)-D-galactosyl-D-glucosylceramide + H2O <=> GM3 + N-Acetyl-D-galactosamine (R04586, EC 3.2.1.52). Catalysed by hexosaminidase: LHA26_15970.
- Phenylpropanoate <=> cis-3-(Carboxy-ethyl)-3,5-cyclo-hexadiene-1,2-diol. Phenylpropanoate + Oxygen + NADH + H+ <=> cis-3-(Carboxy-ethyl)-3,5-cyclo-hexadiene-1,2-diol + NAD+ (R06782, EC 1.14.12.19). Catalysed by 3-phenylpropionate/trans-cinnamate dioxygenase ferredoxin reductase component: LHA26_18695.
- L-Selenocystathionine <=> Selenohomocysteine. L-Selenocystathionine + H2O <=> Selenohomocysteine + Ammonia + Pyruvate (R04941, EC 4.4.1.13). Catalysed by cysteine-S-conjugate beta-lyase: metC.
- Selenohomocysteine <=> L-Selenomethionine. Selenohomocysteine + 5-Methyltetrahydropteroyltri-L-glutamate <=> L-Selenomethionine + Tetrahydropteroyltri-L-glutamate (R09365, EC 2.1.1.13). Catalysed by 5-methyltetrahydrofolate--homocysteine methyltransferase: LHA26_11995, metH.
- L-Selenomethionine <=> Methaneselenol. L-Selenomethionine + H2O <=> Methaneselenol + Ammonia + 2-Oxobutanoate (R04770, EC 4.4.1.11). Catalysed by methionine-gamma-lyase: LHA26_06385.
- L-Selenomethionine <=> Selenomethionyl-tRNA(Met). ATP + L-Selenomethionine + tRNA(Met) <=> AMP + Diphosphate + Selenomethionyl-tRNA(Met) (R04773, EC 6.1.1.10). Catalysed by methionyl-tRNA synthetase: metG (LHA26_15405).
- GA2 <=> Lactosylceramide. GA2 + H2O <=> Lactosylceramide + N-Acetyl-D-galactosamine (R03492, EC 3.2.1.52). Catalysed by hexosaminidase: LHA26_15970.
- trans-3-Chloroallyl aldehyde <=> trans-3-Chloro-2-propene-1-ol. trans-3-Chloro-2-propene-1-ol + NAD+ <=> trans-3-Chloroallyl aldehyde + NADH + H+ (R05233, EC 1.1.1.1). Catalysed by S-(hydroxymethyl)glutathione dehydrogenase / alcohol dehydrogenase: LHA26_05825.
- cis-3-Chloroallyl aldehyde <=> cis-3-Chloro-2-propene-1-ol. cis-3-Chloro-2-propene-1-ol + NAD+ <=> cis-3-Chloroallyl aldehyde + NADH + H+ (R05234, EC 1.1.1.1). Catalysed by S-(hydroxymethyl)glutathione dehydrogenase / alcohol dehydrogenase: LHA26_05825.
- Chloroacetic acid <=> Glycolate. Chloroacetic acid + H2O <=> Glycolate + Hydrochloric acid (R05287, EC 3.8.1.3). Catalysed by haloacetate dehalogenase: LHA26_16500.
- cis-2-Chloro-4-carboxymethylenebut-2-en-1,4-olide <=> 2-Chloromaleylacetate. cis-2-Chloro-4-carboxymethylenebut-2-en-1,4-olide + H2O <=> 2-Chloromaleylacetate (R05511, EC 3.1.1.45). Catalysed by carboxymethylenebutenolidase: LHA26_02470, LHA26_09030, LHA26_18015.
- Cobalt-precorrin 3 <=> Cobalt-precorrin 4. Cobalt-precorrin 3 + S-Adenosyl-L-methionine <=> Cobalt-precorrin 4 + S-Adenosyl-L-homocysteine (R05809, EC 2.1.1.131). Catalysed by precorrin-3B C17-methyltransferase / cobalt-factor III methyltransferase: cobJ.
- L-Allothreonine <=> Glycine. L-Allothreonine <=> Glycine + Acetaldehyde (R06171, EC 4.1.2.48). Catalysed by threonine aldolase: LHA26_10170, LHA26_18700.
- 4-Fluoromuconolactone <=> 2-Maleylacetate. 4-Fluoromuconolactone + H2O <=> 2-Maleylacetate + Hydrofluoric acid (R08121, EC 3.1.1.45). Catalysed by carboxymethylenebutenolidase: LHA26_02470, LHA26_09030, LHA26_18015.
- Linamarin <=> Acetone cyanohydrin. Linamarin + H2O <=> Acetone cyanohydrin + beta-D-Glucose (R10040, EC 3.2.1.21). Catalysed by beta-glucosidase: LHA26_01780, LHA26_02690, LHA26_11575, LHA26_15900, LHA26_15940, LHA26_17070.
- 2-Dehydro-3-deoxy-L-fuconate <=> 2,4-Diketo-3-deoxy-L-fuconate. 2-Dehydro-3-deoxy-L-fuconate + NAD+ <=> 2,4-Diketo-3-deoxy-L-fuconate + NADH + H+ (R10690, EC 1.1.1.434). Catalysed by 2-dehydro-3-deoxy-L-fuconate 4-dehydrogenase: LHA26_18950.
- (S)-2-Aminobutanoate <=> 2-Oxobutanoate. (S)-2-Aminobutanoate + 2-Oxoglutarate <=> 2-Oxobutanoate + L-Glutamate (R10991, EC 2.6.1.42). Catalysed by branched-chain amino acid aminotransferase: LHA26_10305.
- (S)-2-Aminobutanoate <=> gamma-L-Glutamyl-L-2-aminobutyrate. ATP + L-Glutamate + (S)-2-Aminobutanoate <=> ADP + Orthophosphate + gamma-L-Glutamyl-L-2-aminobutyrate (R10993, EC 6.3.2.2). Catalysed by glutamate---cysteine ligase: LHA26_05695.
- gamma-L-Glutamyl-L-2-aminobutyrate <=> Ophthalmate. ATP + gamma-L-Glutamyl-L-2-aminobutyrate + Glycine <=> ADP + Orthophosphate + Ophthalmate (R10994, EC 6.3.2.3). Catalysed by glutathione synthase: gshB.
- Isomaltose <=> D-Glucose. Isomaltose + H2O <=> alpha-D-Glucose + D-Glucose (R01718, EC 3.2.1.10). Catalysed by oligo-1,6-glucosidase: LHA26_17735.
- Acyl-[acyl-carrier protein] <=> Acyl phosphate. Acyl-[acyl-carrier protein] + Orthophosphate <=> Acyl phosphate + Acyl-carrier protein (R12240, EC 2.3.1.274). Catalysed by phosphate acyltransferase: plsX (LHA26_06755).
- Daidzin <=> Daidzein. Daidzin + H2O <=> Daidzein + beta-D-Glucose (R13051, EC 3.2.1.21). Catalysed by beta-glucosidase: LHA26_01780, LHA26_02690, LHA26_11575, LHA26_15900, LHA26_15940, LHA26_17070.
- D-Cysteate <=> Pyruvate. D-Cysteate + H2O <=> Pyruvate + HSO3- + Ammonia (R13759). Catalysed by L-cysteate sulfo-lyase: LHA26_02985.
- Acyl-[acyl-carrier protein] + Malonyl-[acyl-carrier protein] <=> 3-Oxoacyl-[acyl-carrier protein] + CO2 + Acyl-carrier protein (R02768, EC 2.3.1.179). Catalysed by 3-oxoacyl-[acyl-carrier-protein] synthase II: fabF.

Other genes on the map
- petA (LHA26_13260): ubiquinol-cytochrome c reductase iron-sulfur subunit [K00411; EC 7.1.1.8]
- LHA26_04995: F0F1 ATP synthase subunit A [K02108]
- atpA (LHA26_10680): F0F1 ATP synthase subunit alpha [K02111; EC 7.1.2.2, 7.2.2.1]
- atpD (LHA26_10670): F0F1 ATP synthase subunit beta [K02112; EC 7.1.2.2, 7.2.2.1]
- LHA26_10685: F0F1 ATP synthase subunit delta [K02113]
- ctaD (LHA26_10855): cytochrome c oxidase subunit I [K02274; EC 7.1.1.9]
- LHA26_13705: cbb3-type cytochrome c oxidase subunit I [K02274; EC 7.1.1.9]
- coxB (LHA26_10850): cytochrome c oxidase subunit II [K02275; EC 7.1.1.9]
- LHA26_13700: c-type cytochrome [K02275; EC 7.1.1.9]
- LHA26_10875: cytochrome c oxidase subunit 3 [K02276; EC 7.1.1.9]
- cyoD (LHA26_00840): cytochrome o ubiquinol oxidase subunit IV [K02300]
- cyoD (LHA26_06230): cytochrome o ubiquinol oxidase subunit IV [K02300]
- mtgA (LHA26_12675): monofunctional biosynthetic peptidoglycan transglycosylase [K03814; EC 2.4.99.28]
- LHA26_08450: transglycosylase domain-containing protein [K05366; EC 2.4.99.28, 3.4.16.4]
- mrdA (LHA26_15130): penicillin-binding protein 2 [K05515; EC 3.4.16.4]
- LHA26_11660: D-alanyl-D-alanine carboxypeptidase [K07258; EC 3.4.16.4]
- LHA26_15390: D-alanyl-D-alanine carboxypeptidase [K07258; EC 3.4.16.4]
- LHA26_17270: alpha-glucosidase [K15922; EC 3.2.1.199]
- LHA26_17265: LLM class flavin-dependent oxidoreductase [K26058; EC 1.14.14.181]

Modules complete in this genome
- Valine/isoleucine biosynthesis, pyruvate => valine / 2-oxobutanoate => isoleucine (M00019)
- Serine biosynthesis, glycerate-3P => serine (M00020)
- Cysteine biosynthesis, serine => cysteine (M00021)
- Shikimate pathway, phosphoenolpyruvate + erythrose-4P => chorismate (M00022)
- Tryptophan biosynthesis, chorismate => tryptophan (M00023)
- Ornithine biosynthesis, glutamate => ornithine (M00028)
- De novo purine biosynthesis, PRPP + glutamine => IMP (M00048)
- Adenine ribonucleotide biosynthesis, IMP => ADP,ATP (M00049)
- Guanine ribonucleotide biosynthesis, IMP => GDP,GTP (M00050)
- Pyrimidine ribonucleotide biosynthesis, UMP => UDP/UTP,CDP/CTP (M00052)
- Deoxyribonucleotide biosynthesis, ADP/GDP/CDP/UDP => dATP/dGTP/dCTP/dUTP (M00053)
- beta-Oxidation, acyl-CoA synthesis (M00086)
- Glucuronate degradation, glucuronate => pyruvate + glyceraldehyde-3P (M00061)
- Citrate cycle, first carbon oxidation, oxaloacetate => 2-oxoglutarate (M00010)
- Glyoxylate cycle (M00012)
- Glycolysis, core module involving three-carbon compounds (M00002)
- Gluconeogenesis, oxaloacetate => fructose-6P (M00003)
- Pentose phosphate pathway (Pentose phosphate cycle) (M00004)
- PRPP biosynthesis, ribose-5P => PRPP (M00005)
- Pentose phosphate pathway, oxidative phase, glucose-6P => ribulose-5P (M00006)
- NAD biosynthesis, aspartate => quinolinate => NAD (M00115)
- Glutathione biosynthesis, glutamate => glutathione (M00118)
- Pentose phosphate pathway, non-oxidative phase, fructose-6P => ribose-5P (M00007)
- Entner-Doudoroff pathway, glucose-6P => glyceraldehyde-3P + pyruvate (M00008)
- Proline biosynthesis, glutamate => proline (M00015)
- Lysine biosynthesis, succinyl-DAP pathway, aspartate => lysine (M00016)
- Threonine biosynthesis, aspartate => homoserine => threonine (M00018)
- Coenzyme A biosynthesis, pantothenate => CoA (M00120)
- Biotin biosynthesis, pimeloyl-ACP/CoA => biotin (M00123)
- Lycopene biosynthesis, geranylgeranyl-PP => lycopene (M00097)
- Propanoyl-CoA metabolism, propanoyl-CoA => succinyl-CoA (M00741)
- Cytochrome bc1 complex respiratory unit (M00151)
- Cytochrome c oxidase, prokaryotes (M00155)
- Glycine cleavage system (M00621)
- Trehalose biosynthesis, D-glucose-1P => trehalose (M00565)
- Isoleucine biosynthesis, threonine => 2-oxobutanoate => isoleucine (M00570)
- Leucine biosynthesis, 2-oxoisovalerate => 2-oxoisocaproate (M00432)
- Fatty acid biosynthesis, initiation (M00082)
- Fatty acid biosynthesis, elongation (M00083)
- CAM (Crassulacean acid metabolism), dark (M00168)
- Pyruvate oxidation, pyruvate => acetyl-CoA (M00307)
- Phosphatidylcholine (PC) biosynthesis, PE => PC (M00091)
- Phosphatidylethanolamine (PE) biosynthesis, PA => PS => PE (M00093)
- CAM (Crassulacean acid metabolism), light (M00169)
- Arginine biosynthesis, ornithine => arginine (M00844)
- Glycogen biosynthesis, glucose-1P => glycogen/starch (M00854)
- Lipoic acid biosynthesis, plants and bacteria, octanoyl-ACP => dihydrolipoyl-E2/H (M00881)
- Molybdenum cofactor biosynthesis, GTP => molybdenum cofactor (M00880)
- Pyrimidine deoxyribonucleotide biosynthesis, UDP => dTTP (M00938)
- Proline degradation, proline => glutamate (M00970)
- Cobalamin biosynthesis, aerobic, uroporphyrinogen III => precorrin 2 => cobyrinate a,c-diamide (M00925)
- UDP-GlcNAc biosynthesis, prokaryotes, Fru-6P => UDP-GlcNAc (M00909)
- UDP-MurNAc biosynthesis, Fru-6P => UDP-MurNAc (M00995)
- UDP-GlcA/GalA biosynthesis, UDP-Glc => UDP-GlcA => UDP-GalA (M00999)
- UDP-Galf biosynthesis, UDP-Glc => UDP-Galf (M01004)
- GDP-Man biosynthesis, Fru-6P => GDP-Man (M01000)
